KBase model GCF_000195755.1: One carbon pool by folate
Organism: Nitratidesulfovibrio vulgaris str. Hildenborough
6 reactions and 3 genes.
The model file names no subsystems; reactions are grouped by the subsystem or pathway that their identifiers have in BiGG, VMH, KEGG or MetaCyc, so a group may be only a fragment of its pathway.

reaction | equation | compartment | EC | gene rule | PMID
5-methyltetrahydrofolate:NADP+ oxidoreductase | NADP + 5-Methyltetrahydrofolate <-> NADPH + H+ + 5-10-Methylenetetrahydrofolate | cytosol | 1.5.1.20 | DVU0997 | -
5,10-methylenetetrahydrofolate:NADP+ oxidoreductase | NADP + 5-10-Methylenetetrahydrofolate <-> NADPH + 5-10-Methenyltetrahydrofolate | cytosol | 1.5.1.5 | DVU0323 | -
5,10-Methenyltetrahydrofolate 5-hydrolase(decyclizing) | H2O + 5-10-Methenyltetrahydrofolate <-> H+ + 10-Formyltetrahydrofolate | cytosol | 3.5.4.9 | DVU0323 | -
5-methyltetrahydrofolate:NAD+ oxidoreductase | NAD + 5-Methyltetrahydrofolate <-> NADH + H+ + 5-10-Methylenetetrahydrofolate | cytosol | 1.5.1.20 | DVU0997 | -
5-Formyltetrahydrofolate cyclo-ligase (ADP-forming) | ATP + 5-Formyltetrahydrofolate -> ADP + Phosphate + 5-10-Methenyltetrahydrofolate | cytosol | 6.3.3.2 | DVU0366 | -
5,6,7,8-Tetrahydrofolate:NADP+ oxidoreductase | NADPH + H+ + Dihydrofolate -> NADP + Tetrahydrofolate | cytosol | 1.5.1.3 | - | -